Reactions with no subsystem in Bacillus subtilis subsp. subtilis str. 168 (part 2 of 3)
Subsystem of iBsu1147_modify (tibbdc/ecBSU1), a genome-scale metabolic model of Bacillus subtilis subsp. subtilis str. 168. It holds 310 reactions and 190 genes.

106. CDP-diacylglycerol--glycerol-3-phosphate 3-phosphatidyltransferase (EC 2.7.8.5) (rxn10261)
   CDP-1,2-diisotetradecanoylglycerol + sn-Glycerol 3-phosphate <=> CMP + Diisotetradecanoylphosphatidylglycerophosphate  (cytosol)
   Genes: pgsA

107. isotetradecanoyl-Phosphatidylglycerophosphate phosphohydrolase (rxn10267), EC 3.1.3.27
   Diisotetradecanoylphosphatidylglycerophosphate + H2O => Diisotetradecanoylphosphatidylglycerol + H+ + Orthophosphate  (cytosol)

108. isotetradecanoyl-lysylphosphatidylglycerol synthesis (rxn10330)
   ATP + Diisotetradecanoylphosphatidylglycerol + H+ + L-Lysine => AMP + Isotetradecanoyllysylphophatidylglycerol + Pyrophosphate  (cytosol)

109. Cardiolipin synthetase (EC 2.7.8.-) (rxn10339)
   2 Diisotetradecanoylphosphatidylglycerol <=> Isotetradecanoylcardiolipin (B. subtilis) + Glycerol  (cytosol)
   Genes: clsA or clsC

110. Cardiolipin synthetase (EC 2.7.8.-) (rxn10334)
   2 Phosphatidylglycerol dihexadecanoyl <=> Glycerol + Palmitoylcardiolipin (B. subtilis)  (cytosol)
   Genes: clsA or clsC

111. Cardiolipin synthetase (EC 2.7.8.-) (rxn10335)
   2 Phosphatidylglycerol ditetradecanoyl <=> Glycerol + Myristoylcardiolipin (B. subtilis)  (cytosol)
   Genes: clsA or clsC

112. Cardiolipin synthetase (EC 2.7.8.-) (rxn10336)
   2 Phosphatidylglycerol dioctadecanoyl <=> Glycerol + Stearoylcardiolipin (B. subtilis)  (cytosol)
   Genes: clsA or clsC

113. Cardiolipin synthetase (EC 2.7.8.-) (rxn10337)
   2 Diisoheptadecanoylphosphatidylglycerol <=> Isoheptadecanoylcardiolipin (B. subtilis) + Glycerol  (cytosol)
   Genes: clsA or clsC

114. Cardiolipin synthetase (EC 2.7.8.-) (rxn10338)
   2 Dianteisoheptadecanoylphosphatidylglycerol <=> Anteisoheptadecanoylcardiolipin (B. subtilis) + Glycerol  (cytosol)
   Genes: clsA or clsC

115. Cardiolipin synthetase (EC 2.7.8.-) (rxn10340)
   2 Diisopentadecanoylphosphatidylglycerol <=> Glycerol + Isopentadecanoylcardiolipin (B. subtilis)  (cytosol)
   Genes: clsA or clsC

116. Cardiolipin synthetase (EC 2.7.8.-) (rxn10341)
   2 Dianteisopentadecanoylphosphatidylglycerol <=> Anteisopentadecanoylcardiolipin (B. subtilis) + Glycerol  (cytosol)
   Genes: clsA or clsC

117. Cardiolipin synthetase (EC 2.7.8.-) (rxn10342)
   2 Diisohexadecanoylphosphatidylglycerol <=> Glycerol + Isohexadecanoylcardiolipin (B. subtilis)  (cytosol)
   Genes: clsA or clsC

118. Diacylglycerol kinase (EC 2.7.1.107) (rxn10240)
   1,2-diisotetradecanoyl-sn-glycerol 3-phosphate + H2O => 1,2-Diisotetradecanoyl-sn-glycerol + H+ + Orthophosphate  (cytosol)
   Genes: unpK

119. Diacylglycerol kinase (EC 2.7.1.107) (rxn10255)
   ATP + 1,2-Diisotetradecanoyl-sn-glycerol => ADP + 1,2-diisotetradecanoyl-sn-glycerol 3-phosphate  (cytosol)
   Genes: unpK

120. 1,2-diacylglycerol 3-glucosyltransferase (EC 2.4.1.157) (rxn10285)
   1,2-Diisotetradecanoyl-sn-glycerol + UDP-glucose <=> Monoglucosyl-1,2 diisotetradecanoylglycerol + UDP  (cytosol)
   Genes: ykoN

121. diglucosyldiacylglycerol synthase (LTA membrane anchor synthesis) (rxn10276)
   Monoglucosyl-1,2 diisotetradecanoylglycerol + UDP-glucose <=> Diglucosyl-1,2 diisotetradecanoylglycerol + UDP  (cytosol)
   Genes: ugtP

122. isotetradecanoyl-UDP-glucosyltransferase (triglucosyl) (rxn10249)
   Diglucosyl-1,2 diisotetradecanoylglycerol + UDP-glucose <=> Triglucosyl-1,2 diisotetradecanoylglycerol + UDP  (cytosol)

123. CDP-glycerol:poly(glycerophosphate) glycerophosphotransferase (EC 2.7.8.12) (rxn10294)
   24 CDP-glycerol + Diglucosyl-1,2 diisotetradecanoylglycerol <=> 24 CMP + Isotetradecanoyllipoteichoic acid (n=24), linked, unsubstituted  (cytosol)
   Genes: tagF

124. Poly(glycerol-phosphate) alpha-glucosyltransferase (EC 2.4.1.52) (rxn10303)
   Isotetradecanoyllipoteichoic acid (n=24), linked, unsubstituted + 24 UDP-glucose <=> Isotetradecanoyllipoteichoic acid (n=24), linked, glucose substituted + 24 UDP  (cytosol)
   Genes: tagE

125. Lipoteichoic acid biosynthesis (rxn10200)
   0.003631 Anteisoheptadecanoyllipoteichoic acid (n=24), linked, N-acetyl-D-glucosamine + 0.00737 Anteisopentadecanoyllipoteichoic acid (n=24), linked, glucose substituted + 0.004053 Anteisoheptadecanoyllipoteichoic acid (n=24), linked, glucose substituted + 0.01585 Anteisopentadecanoyllipoteichoic acid (n=24), linked, unsubstituted + 0.004866 Palmitoyllipoteichoic acid (n=24), linked, unsubstituted + 0.001761 Stearoyllipoteichoic acid (n=24), linked, unsubstituted + 0.003687 Isoheptadecanoyllipoteichoic acid (n=24), linked, unsubstituted + 0.008667 Anteisoheptadecanoyllipoteichoic acid (n=24), linked, unsubstituted + 0.0005365 Isotetradecanoyllipoteichoic acid (n=24), linked, unsubstituted + 0.009356 Isopentadecanoyllipoteichoic acid (n=24), linked, unsubstituted + 0.002264 Isohexadecanoyllipoteichoic acid (n=24), linked, unsubstituted + 0.0005201 Myristoyllipoteichoic acid (n=24), linked, glucose substituted + 0.0002488 Isotetradecanoyllipoteichoic acid (n=24), linked, glucose substituted + 0.00435 Isopentadecanoyllipoteichoic acid (n=24), linked, glucose substituted + 0.0004655 Myristoyllipoteichoic acid (n=24), linked, N-acetyl-D-glucosamine + 0.0007401 Stearoyllipoteichoic acid (n=24), linked, N-acetyl-D-glucosamine + 0.001545 Isoheptadecanoyllipoteichoic acid (n=24), linked, N-acetyl-D-glucosamine + 0.006599 Anteisopentadecanoyllipoteichoic acid (n=24), linked, N-acetyl-D-glucosamine + 0.0009457 Isohexadecanoyllipoteichoic acid (n=24), linked, N-acetyl-D-glucosamine + 0.006441 Palmitoyllipoteichoic acid (n=24), linked, D-alanine substituted + 0.00148 Myristoyllipoteichoic acid (n=24), linked, D-alanine substituted + 0.002339 Stearoyllipoteichoic acid (n=24), linked, D-alanine substituted + 0.01149 Anteisoheptadecanoyllipoteichoic acid (n=24), linked, D-alanine substituted + 0.0007078 Isotetradecanoyllipoteichoic acid (n=24), linked, D-alanine substituted + 0.02094 Anteisopentadecanoyllipoteichoic acid (n=24), linked, D-alanine substituted + 0.002997 Isohexadecanoyllipoteichoic acid (n=24), linked, D-alanine substituted + 0.004889 Isoheptadecanoyllipoteichoic acid (n=24), linked, D-alanine substituted + 0.001056 Isohexadecanoyllipoteichoic acid (n=24), linked, glucose substituted + 0.001724 Isoheptadecanoyllipoteichoic acid (n=24), linked, glucose substituted + 0.01236 Isopentadecanoyllipoteichoic acid (n=24), linked, D-alanine substituted + 0.003895 Isopentadecanoyllipoteichoic acid (n=24), linked, N-acetyl-D-glucosamine + 0.0002227 Isotetradecanoyllipoteichoic acid (n=24), linked, N-acetyl-D-glucosamine + 0.001122 Myristoyllipoteichoic acid (n=24), linked, unsubstituted + 0.002032 Palmitoyllipoteichoic acid (n=24), linked, N-acetyl-D-glucosamine + 0.002269 Palmitoyllipoteichoic acid (n=24), linked, glucose substituted + 0.0008257 Stearoyllipoteichoic acid (n=24), linked, glucose substituted <=> Lipoteichoic acid content  (cytosol)

126. Undecaprenyl-phosphate N-acetylglucosaminyl 1-phosphate transferase (EC 2.7.8.-) (rxn10312)
   Isotetradecanoyllipoteichoic acid (n=24), linked, unsubstituted + 24 UDP-N-acetyl-D-glucosamine <=> Isotetradecanoyllipoteichoic acid (n=24), linked, N-acetyl-D-glucosamine + 24 UDP  (cytosol)
   Genes: tagO

127. Cell envelope-associated transcriptional attenuator LytR-CpsA-Psr, subfamily F2 (as in PMID19099556) (rxn10321)
   24 D-Alanine + 24 ATP + Isotetradecanoyllipoteichoic acid (n=24), linked, unsubstituted => 24 AMP + Isotetradecanoyllipoteichoic acid (n=24), linked, D-alanine substituted + 24 Pyrophosphate  (cytosol)
   Genes: tagV

128. Phosphate:acyl-ACP acyltransferase PlsX;Acyl-phosphate:glycerol-3-phosphate O-acyltransferase PlsY(BSU18070) (rxn10208), EC 2.3.1.15
   Iso-C15:0 CoA Isopentadecanoyl-CoA + sn-Glycerol 3-phosphate => CoA + 1-isopentadecanoyl-sn-glycerol 3-phosphate  (cytosol)
   Genes: plsX and plsY

129. 1-acyl-sn-glycerol-3-phosphate acyltransferase (EC 2.3.1.51) (rxn10217)
   1-isopentadecanoyl-sn-glycerol 3-phosphate + Iso-C15:0 CoA Isopentadecanoyl-CoA => CoA + 1,2-diisopentadecanoyl-sn-glycerol 3-phosphate  (cytosol)
   Genes: plsC

130. Phosphatidate cytidylyltransferase (EC 2.7.7.41) (rxn10223)
   1,2-diisopentadecanoyl-sn-glycerol 3-phosphate + CTP <=> CDP-1,2-diisopentadecanoylglycerol + Pyrophosphate  (cytosol)
   Genes: cdsA

131. CDP-diacylglycerol--serine O-phosphatidyltransferase (EC 2.7.8.8) (rxn10229)
   CDP-1,2-diisopentadecanoylglycerol + L-Serine => CMP + Diisopentadecanoylphosphatidylserine + H+  (cytosol)
   Genes: pssA

132. Phosphatidylserine decarboxylase (EC 4.1.1.65) (rxn10235)
   Diisopentadecanoylphosphatidylserine + 2 H+ <=> CO2 + Diisopentadecanoylphosphatidylethanolamine  (cytosol)
   Genes: psd

133. CDP-diacylglycerol--glycerol-3-phosphate 3-phosphatidyltransferase (EC 2.7.8.5) (rxn10262)
   CDP-1,2-diisopentadecanoylglycerol + sn-Glycerol 3-phosphate <=> CMP + Diisopentadecanoylphosphatidylglycerophosphate  (cytosol)
   Genes: pgsA

134. isopentadecanoyl-Phosphatidylglycerophosphate phosphohydrolase (rxn10268), EC 3.1.3.27
   Diisopentadecanoylphosphatidylglycerophosphate + H2O => Diisopentadecanoylphosphatidylglycerol + H+ + Orthophosphate  (cytosol)

135. isopentadecanoyl-lysylphosphatidylglycerol synthesis (rxn10331)
   ATP + Diisopentadecanoylphosphatidylglycerol + H+ + L-Lysine => AMP + Isopentadecanoyllysylphophatidylglycerol + Pyrophosphate  (cytosol)

136. Diacylglycerol kinase (EC 2.7.1.107) (rxn10241)
   1,2-diisopentadecanoyl-sn-glycerol 3-phosphate + H2O => 1,2-Diisopentadecanoyl-sn-glycerol + H+ + Orthophosphate  (cytosol)
   Genes: unpK

137. Diacylglycerol kinase (EC 2.7.1.107) (rxn10256)
   ATP + 1,2-Diisopentadecanoyl-sn-glycerol => ADP + 1,2-diisopentadecanoyl-sn-glycerol 3-phosphate  (cytosol)
   Genes: unpK

138. 1,2-diacylglycerol 3-glucosyltransferase (EC 2.4.1.157) (rxn10286)
   1,2-Diisopentadecanoyl-sn-glycerol + UDP-glucose <=> Monoglucosyl-1,2 diisopentadecanoylglycerol + UDP  (cytosol)
   Genes: ykoN

139. diglucosyldiacylglycerol synthase (LTA membrane anchor synthesis) (rxn10277)
   Monoglucosyl-1,2 diisopentadecanoylglycerol + UDP-glucose <=> Diglucosyl-1,2 diisopentadecanoylglycerol + UDP  (cytosol)
   Genes: ugtP

140. isopentadecanoyl-UDP-glucosyltransferase (triglucosyl) (rxn10250)
   Diglucosyl-1,2 diisopentadecanoylglycerol + UDP-glucose <=> Triglucosyl-1,2 diisopentadecanoylglycerol + UDP  (cytosol)

141. CDP-glycerol:poly(glycerophosphate) glycerophosphotransferase (EC 2.7.8.12) (rxn10295)
   24 CDP-glycerol + Diglucosyl-1,2 diisopentadecanoylglycerol <=> 24 CMP + Isopentadecanoyllipoteichoic acid (n=24), linked, unsubstituted  (cytosol)
   Genes: tagF

142. Poly(glycerol-phosphate) alpha-glucosyltransferase (EC 2.4.1.52) (rxn10304)
   Isopentadecanoyllipoteichoic acid (n=24), linked, unsubstituted + 24 UDP-glucose <=> Isopentadecanoyllipoteichoic acid (n=24), linked, glucose substituted + 24 UDP  (cytosol)
   Genes: tagE

143. Undecaprenyl-phosphate N-acetylglucosaminyl 1-phosphate transferase (EC 2.7.8.-) (rxn10313)
   Isopentadecanoyllipoteichoic acid (n=24), linked, unsubstituted + 24 UDP-N-acetyl-D-glucosamine <=> Isopentadecanoyllipoteichoic acid (n=24), linked, N-acetyl-D-glucosamine + 24 UDP  (cytosol)
   Genes: tagO

144. Cell envelope-associated transcriptional attenuator LytR-CpsA-Psr, subfamily F2 (as in PMID19099556) (rxn10322)
   24 D-Alanine + 24 ATP + Isopentadecanoyllipoteichoic acid (n=24), linked, unsubstituted => 24 AMP + Isopentadecanoyllipoteichoic acid (n=24), linked, D-alanine substituted + 24 Pyrophosphate  (cytosol)
   Genes: tagV

145. Phosphate:acyl-ACP acyltransferase PlsX;Acyl-phosphate:glycerol-3-phosphate O-acyltransferase PlsY(BSU18070) (rxn10206), EC 2.3.1.15
   Anteiso-C17:0 CoA Anteisoheptadecanoyl-CoA + sn-Glycerol 3-phosphate => CoA + 1-anteisoheptadecanoyl-sn-glycerol 3-phosphate  (cytosol)
   Genes: plsX and plsY

146. 1-acyl-sn-glycerol-3-phosphate acyltransferase (EC 2.3.1.51) (rxn10215)
   1-anteisoheptadecanoyl-sn-glycerol 3-phosphate + Anteiso-C17:0 CoA Anteisoheptadecanoyl-CoA => CoA + 1,2-dianteisoheptadecanoyl-sn-glycerol 3-phosphate  (cytosol)
   Genes: plsC

147. Phosphatidate cytidylyltransferase (EC 2.7.7.41) (rxn10221)
   1,2-dianteisoheptadecanoyl-sn-glycerol 3-phosphate + CTP <=> CDP-1,2-dianteisoheptadecanoylglycerol + Pyrophosphate  (cytosol)
   Genes: cdsA

148. CDP-diacylglycerol--serine O-phosphatidyltransferase (EC 2.7.8.8) (rxn10227)
   CDP-1,2-dianteisoheptadecanoylglycerol + L-Serine => CMP + Dianteisoheptadecanoylphosphatidylserine + H+  (cytosol)
   Genes: pssA

149. Phosphatidylserine decarboxylase (EC 4.1.1.65) (rxn10233)
   Dianteisoheptadecanoylphosphatidylserine + 2 H+ <=> CO2 + Dianteisoheptadecanoylphosphatidylethanolamine  (cytosol)
   Genes: psd

150. CDP-diacylglycerol--glycerol-3-phosphate 3-phosphatidyltransferase (EC 2.7.8.5) (rxn10260)
   CDP-1,2-dianteisoheptadecanoylglycerol + sn-Glycerol 3-phosphate <=> CMP + Dianteisoheptadecanoylphosphatidylglycerophosphate  (cytosol)
   Genes: pgsA

151. anteisoheptadecanoyl-Phosphatidylglycerophosphate phosphohydrolase (rxn10266), EC 3.1.3.27
   Dianteisoheptadecanoylphosphatidylglycerophosphate + H2O => Dianteisoheptadecanoylphosphatidylglycerol + H+ + Orthophosphate  (cytosol)

152. anteisoheptadecanoyl-lysylphosphatidylglycerol synthesis (rxn10329)
   ATP + Dianteisoheptadecanoylphosphatidylglycerol + H+ + L-Lysine => AMP + Anteisoheptadecanoyllysylphophatidylglycerol + Pyrophosphate  (cytosol)

153. Diacylglycerol kinase (EC 2.7.1.107) (rxn10239)
   1,2-dianteisoheptadecanoyl-sn-glycerol 3-phosphate + H2O => 1,2-Dianteisoheptadecanoyl-sn-glycerol + H+ + Orthophosphate  (cytosol)
   Genes: unpK

154. Diacylglycerol kinase (EC 2.7.1.107) (rxn10254)
   ATP + 1,2-Dianteisoheptadecanoyl-sn-glycerol => ADP + 1,2-dianteisoheptadecanoyl-sn-glycerol 3-phosphate  (cytosol)
   Genes: unpK

155. 1,2-diacylglycerol 3-glucosyltransferase (EC 2.4.1.157) (rxn10284)
   1,2-Dianteisoheptadecanoyl-sn-glycerol + UDP-glucose <=> Monoglucosyl-1,2 dianteisoheptadecanoylglycerol + UDP  (cytosol)
   Genes: ykoN

156. diglucosyldiacylglycerol synthase (LTA membrane anchor synthesis) (rxn10275)
   Monoglucosyl-1,2 dianteisoheptadecanoylglycerol + UDP-glucose <=> Diglucosyl-1,2 dianteisoheptadecanoylglycerol + UDP  (cytosol)
   Genes: ugtP

157. anteisoheptadecanoyl-UDP-glucosyltransferase (triglucosyl) (rxn10248)
   Diglucosyl-1,2 dianteisoheptadecanoylglycerol + UDP-glucose <=> Triglucosyl-1,2 dianteisoheptadecanoylglycerol + UDP  (cytosol)

158. CDP-glycerol:poly(glycerophosphate) glycerophosphotransferase (EC 2.7.8.12) (rxn10293)
   24 CDP-glycerol + Diglucosyl-1,2 dianteisoheptadecanoylglycerol <=> 24 CMP + Anteisoheptadecanoyllipoteichoic acid (n=24), linked, unsubstituted  (cytosol)
   Genes: tagF

159. Poly(glycerol-phosphate) alpha-glucosyltransferase (EC 2.4.1.52) (rxn10302)
   Anteisoheptadecanoyllipoteichoic acid (n=24), linked, unsubstituted + 24 UDP-glucose <=> Anteisoheptadecanoyllipoteichoic acid (n=24), linked, glucose substituted + 24 UDP  (cytosol)
   Genes: tagE

160. Undecaprenyl-phosphate N-acetylglucosaminyl 1-phosphate transferase (EC 2.7.8.-) (rxn10311)
   Anteisoheptadecanoyllipoteichoic acid (n=24), linked, unsubstituted + 24 UDP-N-acetyl-D-glucosamine <=> Anteisoheptadecanoyllipoteichoic acid (n=24), linked, N-acetyl-D-glucosamine + 24 UDP  (cytosol)
   Genes: tagO

161. Cell envelope-associated transcriptional attenuator LytR-CpsA-Psr, subfamily F2 (as in PMID19099556) (rxn10320)
   24 D-Alanine + 24 ATP + Anteisoheptadecanoyllipoteichoic acid (n=24), linked, unsubstituted => 24 AMP + Anteisoheptadecanoyllipoteichoic acid (n=24), linked, D-alanine substituted + 24 Pyrophosphate  (cytosol)
   Genes: tagV

162. Phosphate:acyl-ACP acyltransferase PlsX;Acyl-phosphate:glycerol-3-phosphate O-acyltransferase PlsY(BSU18070) (rxn10209), EC 2.3.1.15
   Anteiso-C15:0 CoA Anteisopentadecanoyl-CoA + sn-Glycerol 3-phosphate => CoA + 1-anteisopentadecanoyl-sn-glycerol 3-phosphate  (cytosol)
   Genes: plsX and plsY

163. 1-acyl-sn-glycerol-3-phosphate acyltransferase (EC 2.3.1.51) (rxn10218)
   1-anteisopentadecanoyl-sn-glycerol 3-phosphate + Anteiso-C15:0 CoA Anteisopentadecanoyl-CoA => CoA + 1,2-dianteisopentadecanoyl-sn-glycerol 3-phosphate  (cytosol)
   Genes: plsC

164. Phosphatidate cytidylyltransferase (EC 2.7.7.41) (rxn10224)
   1,2-dianteisopentadecanoyl-sn-glycerol 3-phosphate + CTP <=> CDP-1,2-dianteisopentadecanoylglycerol + Pyrophosphate  (cytosol)
   Genes: cdsA

165. CDP-diacylglycerol--serine O-phosphatidyltransferase (EC 2.7.8.8) (rxn10230)
   CDP-1,2-dianteisopentadecanoylglycerol + L-Serine => CMP + Dianteisopentadecanoylphosphatidylserine + H+  (cytosol)
   Genes: pssA

166. Phosphatidylserine decarboxylase (EC 4.1.1.65) (rxn10236)
   Dianteisopentadecanoylphosphatidylserine + 2 H+ <=> CO2 + Dianteisopentadecanoylphosphatidylethanolamine  (cytosol)
   Genes: psd

167. CDP-diacylglycerol--glycerol-3-phosphate 3-phosphatidyltransferase (EC 2.7.8.5) (rxn10263)
   CDP-1,2-dianteisopentadecanoylglycerol + sn-Glycerol 3-phosphate <=> CMP + Dianteisopentadecanoylphosphatidylglycerophosphate  (cytosol)
   Genes: pgsA

168. anteisopentadecanoyl-Phosphatidylglycerophosphate phosphohydrolase (rxn10269), EC 3.1.3.27
   Dianteisopentadecanoylphosphatidylglycerophosphate + H2O => Dianteisopentadecanoylphosphatidylglycerol + H+ + Orthophosphate  (cytosol)

169. anteisopentadecanoyl-lysylphosphatidylglycerol synthesis (rxn10332)
   ATP + Dianteisopentadecanoylphosphatidylglycerol + H+ + L-Lysine => AMP + Anteisopentadecanoyllysylphophatidylglycerol + Pyrophosphate  (cytosol)

170. Diacylglycerol kinase (EC 2.7.1.107) (rxn10242)
   1,2-dianteisopentadecanoyl-sn-glycerol 3-phosphate + H2O => 1,2-Dianteisopentadecanoyl-sn-glycerol + H+ + Orthophosphate  (cytosol)
   Genes: unpK

171. Diacylglycerol kinase (EC 2.7.1.107) (rxn10257)
   ATP + 1,2-Dianteisopentadecanoyl-sn-glycerol => ADP + 1,2-dianteisopentadecanoyl-sn-glycerol 3-phosphate  (cytosol)
   Genes: unpK

172. 1,2-diacylglycerol 3-glucosyltransferase (EC 2.4.1.157) (rxn10287)
   1,2-Dianteisopentadecanoyl-sn-glycerol + UDP-glucose <=> Monoglucosyl-1,2 dianteisopentadecanoylglycerol + UDP  (cytosol)
   Genes: ykoN

173. diglucosyldiacylglycerol synthase (LTA membrane anchor synthesis) (rxn10278)
   Monoglucosyl-1,2 dianteisopentadecanoylglycerol + UDP-glucose <=> Diglucosyl-1,2 dianteisopentadecanoylglycerol + UDP  (cytosol)
   Genes: ugtP

174. anteisopentadecanoyl-UDP-glucosyltransferase (triglucosyl) (rxn10251)
   Diglucosyl-1,2 dianteisopentadecanoylglycerol + UDP-glucose <=> Triglucosyl-1,2 dianteisopentadecanoylglycerol + UDP  (cytosol)

175. CDP-glycerol:poly(glycerophosphate) glycerophosphotransferase (EC 2.7.8.12) (rxn10296)
   24 CDP-glycerol + Diglucosyl-1,2 dianteisopentadecanoylglycerol <=> Anteisopentadecanoyllipoteichoic acid (n=24), linked, unsubstituted + 24 CMP  (cytosol)
   Genes: tagF

176. Poly(glycerol-phosphate) alpha-glucosyltransferase (EC 2.4.1.52) (rxn10305)
   Anteisopentadecanoyllipoteichoic acid (n=24), linked, unsubstituted + 24 UDP-glucose <=> Anteisopentadecanoyllipoteichoic acid (n=24), linked, glucose substituted + 24 UDP  (cytosol)
   Genes: tagE

177. Undecaprenyl-phosphate N-acetylglucosaminyl 1-phosphate transferase (EC 2.7.8.-) (rxn10314)
   Anteisopentadecanoyllipoteichoic acid (n=24), linked, unsubstituted + 24 UDP-N-acetyl-D-glucosamine <=> Anteisopentadecanoyllipoteichoic acid (n=24), linked, N-acetyl-D-glucosamine + 24 UDP  (cytosol)
   Genes: tagO

178. Cell envelope-associated transcriptional attenuator LytR-CpsA-Psr, subfamily F2 (as in PMID19099556) (rxn10323)
   24 D-Alanine + Anteisopentadecanoyllipoteichoic acid (n=24), linked, unsubstituted + 24 ATP + H+ => 24 AMP + Anteisopentadecanoyllipoteichoic acid (n=24), linked, D-alanine substituted + 24 Pyrophosphate  (cytosol)
   Genes: tagV

179. Phosphate:acyl-ACP acyltransferase PlsX;Acyl-phosphate:glycerol-3-phosphate O-acyltransferase PlsY(BSU18070) (rxn10210), EC 2.3.1.15
   Iso-C16:0 CoA Isohexadecanoyl-CoA + sn-Glycerol 3-phosphate => CoA + 1-isohexadecanoyl-sn-glycerol 3-phosphate  (cytosol)
   Genes: plsX and plsY

180. 1-acyl-sn-glycerol-3-phosphate acyltransferase (EC 2.3.1.51) (rxn10219)
   1-isohexadecanoyl-sn-glycerol 3-phosphate + Iso-C16:0 CoA Isohexadecanoyl-CoA => CoA + 1,2-diisohexadecanoyl-sn-glycerol 3-phosphate  (cytosol)
   Genes: plsC

181. Phosphatidate cytidylyltransferase (EC 2.7.7.41) (rxn10225)
   1,2-diisohexadecanoyl-sn-glycerol 3-phosphate + CTP <=> CDP-1,2-diisohexadecanoylglycerol + Pyrophosphate  (cytosol)
   Genes: cdsA

182. CDP-diacylglycerol--serine O-phosphatidyltransferase (EC 2.7.8.8) (rxn10231)
   CDP-1,2-diisohexadecanoylglycerol + L-Serine => CMP + Diisohexadecanoylphosphatidylserine + H+  (cytosol)
   Genes: pssA

183. Phosphatidylserine decarboxylase (EC 4.1.1.65) (rxn10237)
   Diisohexadecanoylphosphatidylserine + 2 H+ <=> CO2 + Diisohexadecanoylphosphatidylethanolamine  (cytosol)
   Genes: psd

184. CDP-diacylglycerol--glycerol-3-phosphate 3-phosphatidyltransferase (EC 2.7.8.5) (rxn10264)
   CDP-1,2-diisohexadecanoylglycerol + sn-Glycerol 3-phosphate <=> CMP + Diisohexadecanoylphosphatidylglycerophosphate  (cytosol)
   Genes: pgsA

185. isohexadecanoyl-Phosphatidylglycerophosphate phosphohydrolase (rxn10270), EC 3.1.3.27
   Diisohexadecanoylphosphatidylglycerophosphate + H2O => Diisohexadecanoylphosphatidylglycerol + H+ + Orthophosphate  (cytosol)

186. isohexadecanoyl-lysylphosphatidylglycerol synthesis (rxn10333)
   ATP + Diisohexadecanoylphosphatidylglycerol + H+ + L-Lysine => AMP + Isohexadecanoyllysylphophatidylglycerol + Pyrophosphate  (cytosol)

187. Diacylglycerol kinase (EC 2.7.1.107) (rxn10243)
   1,2-diisohexadecanoyl-sn-glycerol 3-phosphate + H2O => 1,2-Diisohexadecanoyl-sn-glycerol + H+ + Orthophosphate  (cytosol)
   Genes: unpK

188. Diacylglycerol kinase (EC 2.7.1.107) (rxn10258)
   ATP + 1,2-Diisohexadecanoyl-sn-glycerol => ADP + 1,2-diisohexadecanoyl-sn-glycerol 3-phosphate  (cytosol)
   Genes: unpK

189. 1,2-diacylglycerol 3-glucosyltransferase (EC 2.4.1.157) (rxn10288)
   1,2-Diisohexadecanoyl-sn-glycerol + UDP-glucose <=> Monoglucosyl-1,2 diisohexadecanoylglycerol + UDP  (cytosol)
   Genes: ykoN

190. diglucosyldiacylglycerol synthase (LTA membrane anchor synthesis) (rxn10279)
   Monoglucosyl-1,2 diisohexadecanoylglycerol + UDP-glucose <=> Diglucosyl-1,2 diisohexadecanoylglycerol + UDP  (cytosol)
   Genes: ugtP

191. isohexadecanoyl-UDP-glucosyltransferase (triglucosyl) (rxn10252)
   Diglucosyl-1,2 diisohexadecanoylglycerol + UDP-glucose <=> Triglucosyl-1,2 diisohexadecanoylglycerol + UDP  (cytosol)

192. CDP-glycerol:poly(glycerophosphate) glycerophosphotransferase (EC 2.7.8.12) (rxn10297)
   24 CDP-glycerol + Diglucosyl-1,2 diisohexadecanoylglycerol <=> 24 CMP + Isohexadecanoyllipoteichoic acid (n=24), linked, unsubstituted  (cytosol)
   Genes: tagF

193. Poly(glycerol-phosphate) alpha-glucosyltransferase (EC 2.4.1.52) (rxn10306)
   Isohexadecanoyllipoteichoic acid (n=24), linked, unsubstituted + 24 UDP-glucose <=> Isohexadecanoyllipoteichoic acid (n=24), linked, glucose substituted + 24 UDP  (cytosol)
   Genes: tagE

194. Undecaprenyl-phosphate N-acetylglucosaminyl 1-phosphate transferase (EC 2.7.8.-) (rxn10315)
   Isohexadecanoyllipoteichoic acid (n=24), linked, unsubstituted + 24 UDP-N-acetyl-D-glucosamine <=> Isohexadecanoyllipoteichoic acid (n=24), linked, N-acetyl-D-glucosamine + 24 UDP  (cytosol)
   Genes: tagO

195. Cell envelope-associated transcriptional attenuator LytR-CpsA-Psr, subfamily F2 (as in PMID19099556) (rxn10324)
   24 D-Alanine + 24 ATP + Isohexadecanoyllipoteichoic acid (n=24), linked, unsubstituted => 24 AMP + Isohexadecanoyllipoteichoic acid (n=24), linked, D-alanine substituted + 24 Pyrophosphate  (cytosol)
   Genes: tagV

196. Enoyl-[acyl-carrier-protein] reductase [NADH] (EC 1.3.1.9);Enoyl-[acyl-carrier-protein] reductase [FMN] (EC 1.3.1.9) homolog(BSU26800) (rxn05450)
   14-methyl-trans-pentadec-2-enoyl-ACP + H+ + NADH => 14-methyl-pentadecanoyl-ACP + NAD+  (cytosol)
   Genes: fabI or yrpB

197. Enoyl-[acyl-carrier-protein] reductase [NADH] (EC 1.3.1.9);Enoyl-[acyl-carrier-protein] reductase [FMN] (EC 1.3.1.9) homolog(BSU26800) (rxn05449)
   12-methyl-trans-tridec-2-enoyl-ACP + H+ + NADH => 12-methyl-tridecanoyl-ACP + NAD+  (cytosol)
   Genes: fabI or yrpB

198. Enoyl-[acyl-carrier-protein] reductase [NADH] (EC 1.3.1.9);Enoyl-[acyl-carrier-protein] reductase [FMN] (EC 1.3.1.9) homolog(BSU26800) (rxn05448)
   10-methyl-trans-undec-2-enoyl-ACP + H+ + NADH => 10-methyl-undecanoyl-ACP + NAD+  (cytosol)
   Genes: fabI or yrpB

199. Enoyl-[acyl-carrier-protein] reductase [NADH] (EC 1.3.1.9);Enoyl-[acyl-carrier-protein] reductase [FMN] (EC 1.3.1.9) homolog(BSU26800) (rxn05447)
   8-methyl-trans-non-2-enoyl-ACP + H+ + NADH => 8-methyl-nonanoyl-ACP + NAD+  (cytosol)
   Genes: fabI or yrpB

200. Enoyl-[acyl-carrier-protein] reductase [NADH] (EC 1.3.1.9);Enoyl-[acyl-carrier-protein] reductase [FMN] (EC 1.3.1.9) homolog(BSU26800) (rxn05446)
   6-methyl-trans-hept-2-enoyl-ACP + H+ + NADH => 6-methyl-heptanoyl-ACP + NAD+  (cytosol)
   Genes: fabI or yrpB

201. Enoyl-[acyl-carrier-protein] reductase [NADH] (EC 1.3.1.9);Enoyl-[acyl-carrier-protein] reductase [FMN] (EC 1.3.1.9) homolog(BSU26800) (rxn05445)
   4-methyl-trans-pent-2-enoyl-ACP + H+ + NADH => 4-methyl-pentanoyl-ACP + NAD+  (cytosol)
   Genes: fabI or yrpB

202. Phosphate:acyl-ACP acyltransferase PlsX;Acyl-phosphate:glycerol-3-phosphate O-acyltransferase PlsY(BSU18070) (rxn10205), EC 2.3.1.15
   Iso-C17:0 CoA Isoheptadecanoyl-CoA + sn-Glycerol 3-phosphate => CoA + 1-isoheptadecanoyl-sn-glycerol 3-phosphate  (cytosol)
   Genes: plsX and plsY

203. 1-acyl-sn-glycerol-3-phosphate acyltransferase (EC 2.3.1.51) (rxn10214)
   1-isoheptadecanoyl-sn-glycerol 3-phosphate + Iso-C17:0 CoA Isoheptadecanoyl-CoA => CoA + 1,2-diisoheptadecanoyl-sn-glycerol 3-phosphate  (cytosol)
   Genes: plsC

204. Phosphatidate cytidylyltransferase (EC 2.7.7.41) (rxn10220)
   1,2-diisoheptadecanoyl-sn-glycerol 3-phosphate + CTP <=> CDP-1,2-diisoheptadecanoylglycerol + Pyrophosphate  (cytosol)
   Genes: cdsA

205. CDP-diacylglycerol--serine O-phosphatidyltransferase (EC 2.7.8.8) (rxn10226)
   CDP-1,2-diisoheptadecanoylglycerol + L-Serine => CMP + Diisoheptadecanoylphosphatidylserine + H+  (cytosol)
   Genes: pssA

206. Phosphatidylserine decarboxylase (EC 4.1.1.65) (rxn10232)
   Diisoheptadecanoylphosphatidylserine + 2 H+ <=> CO2 + Diisoheptadecanoylphosphatidylethanolamine  (cytosol)
   Genes: psd

207. CDP-diacylglycerol--glycerol-3-phosphate 3-phosphatidyltransferase (EC 2.7.8.5) (rxn10259)
   CDP-1,2-diisoheptadecanoylglycerol + sn-Glycerol 3-phosphate <=> CMP + Diisoheptadecanoylphosphatidylglycerophosphate  (cytosol)
   Genes: pgsA

208. isoheptadecanoyl-Phosphatidylglycerophosphate phosphohydrolase (rxn10265), EC 3.1.3.27
   Diisoheptadecanoylphosphatidylglycerophosphate + H2O => Diisoheptadecanoylphosphatidylglycerol + H+ + Orthophosphate  (cytosol)

209. isoheptadecanoyl-lysylphosphatidylglycerol synthesis (rxn10328)
   ATP + Diisoheptadecanoylphosphatidylglycerol + H+ + L-Lysine => AMP + Isoheptadecanoyllysylphophatidylglycerol + Pyrophosphate  (cytosol)

210. Diacylglycerol kinase (EC 2.7.1.107) (rxn10238)
   1,2-diisoheptadecanoyl-sn-glycerol 3-phosphate + H2O => 1,2-Diisoheptadecanoyl-sn-glycerol + H+ + Orthophosphate  (cytosol)
   Genes: unpK

211. Diacylglycerol kinase (EC 2.7.1.107) (rxn10253)
   1,2-Diisoheptadecanoyl-sn-glycerol + ATP => ADP + 1,2-diisoheptadecanoyl-sn-glycerol 3-phosphate  (cytosol)
   Genes: unpK

212. 1,2-diacylglycerol 3-glucosyltransferase (EC 2.4.1.157) (rxn10283)
   1,2-Diisoheptadecanoyl-sn-glycerol + UDP-glucose <=> Monoglucosyl-1,2 diisoheptadecanoylglycerol + UDP  (cytosol)
   Genes: ykoN

213. diglucosyldiacylglycerol synthase (LTA membrane anchor synthesis) (rxn10274)
   Monoglucosyl-1,2 diisoheptadecanoylglycerol + UDP-glucose <=> Diglucosyl-1,2 diisoheptadecanoylglycerol + UDP  (cytosol)
   Genes: ugtP

214. isoheptadecanoyl-UDP-glucosyltransferase (triglucosyl) (rxn10247)
   Diglucosyl-1,2 diisoheptadecanoylglycerol + UDP-glucose <=> Triglucosyl-1,2 diisoheptadecanoylglycerol + UDP  (cytosol)

215. CDP-glycerol:poly(glycerophosphate) glycerophosphotransferase (EC 2.7.8.12) (rxn10292)
   24 CDP-glycerol + Diglucosyl-1,2 diisoheptadecanoylglycerol <=> 24 CMP + Isoheptadecanoyllipoteichoic acid (n=24), linked, unsubstituted  (cytosol)
   Genes: tagF

216. Poly(glycerol-phosphate) alpha-glucosyltransferase (EC 2.4.1.52) (rxn10301)
   Isoheptadecanoyllipoteichoic acid (n=24), linked, unsubstituted + 24 UDP-glucose <=> Isoheptadecanoyllipoteichoic acid (n=24), linked, glucose substituted + 24 UDP  (cytosol)
   Genes: tagE

217. Undecaprenyl-phosphate N-acetylglucosaminyl 1-phosphate transferase (EC 2.7.8.-) (rxn10310)
   Isoheptadecanoyllipoteichoic acid (n=24), linked, unsubstituted + 24 UDP-N-acetyl-D-glucosamine <=> Isoheptadecanoyllipoteichoic acid (n=24), linked, N-acetyl-D-glucosamine + 24 UDP  (cytosol)
   Genes: tagO